A KEGG organism pathway
Organism: Pandoraea pnomenusa DSM 16536 (Prokaryotes > Bacteria > Betaproteobacteria > Pandoraea)
Projected from a reference pathway through KEGG orthologs, so not all of it need apply to this organism.

Reaction sequence 1 (genes listed for only part of it)
1. L-Glutamate => 4-Aminobutanoate. Reaction R00261. No gene is listed for this step.
2. 4-Aminobutanoate <=> Succinate semialdehyde. 4-Aminobutanoate + 2-Oxoglutarate <=> Succinate semialdehyde + L-Glutamate (R01648, EC 2.6.1.19). Catalysed by 4-aminobutyrate aminotransferase: LV28_21680.
3. Succinate semialdehyde => Succinate. Succinate semialdehyde + NAD+ + H2O <=> Succinate + NADH + H+ (R00713, EC 1.2.1.16). Catalysed by succinate-semialdehyde dehydrogenase / glutarate-semialdehyde dehydrogenase: gabD (LV28_05455), gabD (LV28_07180), LV28_18085, gabD (LV28_20245). Alternatively: Succinate semialdehyde + NADP+ + H2O <=> Succinate + NADPH + H+ (R00714, EC 1.2.1.16, 1.2.1.79). Catalysed by succinate-semialdehyde dehydrogenase / glutarate-semialdehyde dehydrogenase: gabD, LV28_18085.

Reaction sequence 2 (genes listed for only part of it)
1. Acetyl-CoA <=> Acetoacetyl-CoA. 2 Acetyl-CoA <=> CoA + Acetoacetyl-CoA (R00238, EC 2.3.1.9). Catalysed by acetyl-CoA C-acetyltransferase: LV28_03540, LV28_03855, LV28_03880, LV28_08320, LV28_14895, LV28_16380, LV28_17390.
2. Acetoacetyl-CoA + Acetyl-CoA => (S)-3-Hydroxy-3-methylglutaryl-CoA. Reaction R01978. No gene is listed for this step.
3. (S)-3-Hydroxy-3-methylglutaryl-CoA => Acetoacetate + Acetyl-CoA. (S)-3-Hydroxy-3-methylglutaryl-CoA <=> Acetyl-CoA + Acetoacetate (R01360, EC 4.1.3.4). Catalysed by hydroxymethylglutaryl-CoA lyase: LV28_16275.
4. Acetoacetate <=> (R)-3-Hydroxybutanoate. (R)-3-Hydroxybutanoate + NAD+ <=> Acetoacetate + NADH + H+ (R01361, EC 1.1.1.30). Catalysed by 3-hydroxybutyrate dehydrogenase: LV28_04430, LV28_11840, LV28_21485.
5. From the product of step 3: Acetoacetate => Acetone. Reaction R01366. No gene is listed for this step.

Further reactions
* Acetoacetate <=> Acetoacetyl-CoA. Succinyl-CoA + Acetoacetate <=> Succinate + Acetoacetyl-CoA (R00410, EC 2.8.3.5). Catalysed by 3-oxoacid CoA-transferase subunit A: LV28_04440; 3-oxoacid CoA-transferase subunit B: LV28_04435.
* Propan-2-ol <=> Acetone. Propan-2-ol + NAD+ <=> Acetone + NADH + H+ (R10703, EC 1.1.1.-). Catalysed by alcohol dehydrogenase: LV28_02205.
* Succinate <=> Fumarate. Quinone + Succinate <=> Hydroquinone + Fumarate (R02164, EC 1.3.5.1). Catalysed by succinate dehydrogenase flavoprotein subunit: LV28_23895; succinate dehydrogenase iron-sulfur subunit: sdhB (LV28_23900); succinate dehydrogenase cytochrome b subunit: LV28_23885; succinate dehydrogenase membrane anchor subunit: LV28_23890.
* (R)-Malate <=> Pyruvate. (R)-Malate + NAD+ <=> Pyruvate + CO2 + NADH + H+ (R00215, EC 1.1.1.83). Catalysed by tartrate dehydrogenase/decarboxylase / D-malate dehydrogenase: LV28_17870.
* Pyruvate => (S)-2-Acetolactate. (S)-2-Acetolactate + CO2 <=> 2 Pyruvate (R00226, EC 2.2.1.6). Catalysed by acetolactate synthase I/II/III large subunit: LV28_03275, LV28_04625, LV28_20510, LV28_21655; acetolactate synthase I/III small subunit: LV28_04620.
* Butanal => Butanoyl-CoA. Butanal + CoA + NAD+ <=> Butanoyl-CoA + NADH + H+ (R01172, EC 1.2.1.10). Catalysed by acetaldehyde dehydrogenase: LV28_21845.
* Crotonoyl-CoA => Butanoyl-CoA. Butanoyl-CoA + NAD+ <=> Crotonoyl-CoA + NADH + H+ (R01171, EC 1.3.1.44). Catalysed by enoyl-[acyl-carrier protein] reductase / trans-2-enoyl-CoA reductase (NAD+): LV28_07365.
* Crotonoyl-CoA <=> (S)-3-Hydroxybutanoyl-CoA. (S)-3-Hydroxybutanoyl-CoA <=> Crotonoyl-CoA + H2O (R03026, EC 4.2.1.150, 4.2.1.17). Catalysed by enoyl-CoA hydratase: LV28_11565; short-chain-enoyl-CoA hydratase: LV28_22275.
* (S)-3-Hydroxybutanoyl-CoA <=> Acetoacetyl-CoA. (S)-3-Hydroxybutanoyl-CoA + NAD+ <=> Acetoacetyl-CoA + NADH + H+ (R01975, EC 1.1.1.35). Catalysed by 3-hydroxyacyl-CoA dehydrogenase: LV28_03385, LV28_18350.
* (S)-3-Hydroxybutanoyl-CoA <=> Acetoacetyl-CoA. (S)-3-Hydroxybutanoyl-CoA + NADP+ <=> Acetoacetyl-CoA + NADPH + H+ (R01976, EC 1.1.1.157). Catalysed by 3-hydroxybutyryl-CoA dehydrogenase: LV28_16230, LV28_23785.
* (R)-3-Hydroxybutanoyl-CoA <=> Acetoacetyl-CoA. (R)-3-Hydroxybutanoyl-CoA + NADP+ <=> Acetoacetyl-CoA + NADPH + H+ (R01977, EC 1.1.1.36). Catalysed by acetoacetyl-CoA reductase: LV28_03000, LV28_03875.
* (R)-3-Hydroxybutanoyl-CoA <=> Poly-beta-hydroxybutyrate. n (R)-3-Hydroxybutanoyl-CoA <=> Poly-beta-hydroxybutyrate + n CoA (R04254, EC 2.3.1.304). Catalysed by poly[(R)-3-hydroxyalkanoate] polymerase subunit PhaC: LV28_02990, LV28_03885.
* Poly-beta-hydroxybutyrate <=> (R)-3-((R)-3-Hydroxybutanoyloxy)butanoate. Poly-beta-hydroxybutyrate + H2O <=> Poly[(R)-3-hydroxybutanoate]x + (R)-3-((R)-3-Hydroxybutanoyloxy)butanoate (R05118, EC 3.1.1.75). Catalysed by poly(3-hydroxybutyrate) depolymerase: LV28_23325.
* 4-Hydroxybutanoic acid <=> Succinate semialdehyde. 4-Hydroxybutanoic acid + NAD+ <=> Succinate semialdehyde + NADH + H+ (R01644, EC 1.1.1.61). Catalysed by 4-hydroxybutyrate dehydrogenase: LV28_18090.
* Maleic acid <=> Fumarate (R01087, EC 5.2.1.1). Catalysed by maleate isomerase: LV28_05855, LV28_21870.
* Succinyl-CoA <=> Succinate. Succinyl-CoA + Acetate <=> Acetyl-CoA + Succinate (R10343, EC 2.8.3.18). Catalysed by succinyl-CoA:acetate CoA-transferase: LV28_05380.

Name of this pathway: Butanoate metabolism - Pandoraea pnomenusa DSM 16536
KEGG pathway ppnm00650
Class: Metabolism > Carbohydrate metabolism
